One subsystem of Model Exported from COBRA Toolbox (emilpaulitz/PCM), a genome-scale metabolic model of an organism or community that the file does not name: 3 reactions and 4 genes.

1. Tetrahydrodipicolinate synthase, EC 4.3.3.7
   Pyruvate + Aspartate 4-semialdehyde -> H2O, water + H+, proton + (2S,4S)-4-Hydroxy-2,3,4,5-tetrahydrodipicolinate  (chloroplast)
   Genes: ATTsu_0_2G44610

2. DAP aminotransferase, EC 2.6.1.83
   H2O, water + Glutamate + H+, proton + 2,3,4,5-Tetrahydrodipicolinate -> alpha-Ketoglutarate, 2-Oxoglutarate + Diaminopimelate  (chloroplast)
   Genes: ATTsu_0_4G40970

3. DAP decarboxylase, EC 4.1.1.20
   H+, proton + meso-Diaminopimelate -> CO2, carbon dioxide + Lysine  (chloroplast)
   Genes: ATTsu_0_3G23500 or ATTsu_0_5G20120

Subsystem: lysine synthesis